Pentose phosphate pathway in Marinobacter aquaeolei (strain ATCC 700491 / DSM 11845 / VT8)
Subsystem of Path2Models BMID000000141538, a genome-scale metabolic model of Marinobacter aquaeolei (strain ATCC 700491 / DSM 11845 / VT8). It holds 20 reactions and 33 genes.
The model assigns no subsystems; reactions are grouped by the KEGG pathway of their KEGG reaction, so a group may be only a fragment of its pathway. Arrows are two-way because the pipeline did not curate directions.

- D-fructofuranose 1,6-bisphosphate(4-) <-> D-glyceraldehyde 3-phosphate + glycerone phosphate in the intracellular. D-fructose-1,6-bisphosphate D-glyceraldehyde-3-phosphate-lyase (glycerone-phosphate-forming) (EC 4.1.2.13), encoded by Maqu_1058 or Maqu_3037 or MetaCyc_GHYZ_1082_MONOMER or MetaCyc_GHYZ_3096_MONOMER.
- pyruvate + D-glyceraldehyde 3-phosphate <-> 2-dehydro-3-deoxy-6-phosphonato-D-gluconate(3-) in the intracellular. 2-dehydro-3-deoxy-D-gluconate-6-phosphate D-glyceraldehyde-3-phosphate-lyase (EC 4.1.2.-, 4.1.2.14), encoded by Maqu_1832 or MetaCyc_GHYZ_1868_MONOMER.
- H2O + 2-dehydro-3-deoxy-6-phosphonato-D-gluconate(3-) <-> 6-phosphonatooxy-D-gluconate in the intracellular. 6-Phospho-D-gluconate hydro-lyase(2-dehydro-3-deoxy-6-phospho-D-gluconate-forming) (EC 4.2.1.12), encoded by Maqu_1830 or MetaCyc_GHYZ_1866_MONOMER.
- H2O + 6-O-phosphono-D-glucono-1,5-lactone <-> H(+) + 6-phosphonatooxy-D-gluconate in the intracellular. 6-Phospho-D-glucono-1,5-lactone lactonohydrolase (EC 3.1.1.31), encoded by Maqu_1833 or MetaCyc_GHYZ_1869_MONOMER.
- CO(2) + D-ribulose 5-phosphate(2-) + NADPH <-> 6-phosphonatooxy-D-gluconate + NADP(+) in the intracellular. 6-phospho-D-gluconate:NADP+ 2-oxidoreductase (decarboxylating) (EC 1.1.1.-, 1.1.1.44), no gene assigned.
- H(+) + 6-O-phosphono-D-glucono-1,5-lactone + NADPH <-> NADP(+) + beta-D-glucose 6-phosphate(2-) in the intracellular. D-glucose-6-phosphate:NADP+ 1-oxidoreductase (EC 1.1.1.49), encoded by Maqu_1834 or MetaCyc_GHYZ_1870_MONOMER.
- alpha-D-glucose 6-phosphate(2-) <-> beta-D-glucose 6-phosphate(2-) in the intracellular. alpha-D-Glucose 6-phosphate ketol-isomerase (EC 5.1.3.15, 5.3.1.9), encoded by Maqu_0665 or Maqu_1615.
- sedoheptulose 7-phosphate(2-) + D-glyceraldehyde 3-phosphate <-> D-xylulose 5-phosphate(2-) + D-ribose 5-phosphate in the intracellular. Sedoheptulose-7-phosphate:D-glyceraldehyde-3-phosphate glycolaldehyde transferase (EC 2.2.1.1), encoded by Maqu_3040 or MetaCyc_GHYZ_3099_MONOMER.
- H(+) + AMP + 5-phosphoribosyl diphosphate <-> ATP + D-ribose 5-phosphate in the intracellular. ATP:D-ribose-5-phosphate diphosphotransferase (EC 2.7.6.1), encoded by Maqu_2365 or MetaCyc_GHYZ_2414_MONOMER.
- D-ribulose 5-phosphate(2-) <-> D-ribose 5-phosphate in the intracellular. D-ribose-5-phosphate aldose-ketose-isomerase (EC 5.3.1.20, 5.3.1.6), encoded by Maqu_3437 or MetaCyc_GHYZ_3499_MONOMER.
- alpha-D-ribose 1-phosphate(2-) <-> D-ribose 5-phosphate in the intracellular. D-Ribose 1,5-phosphomutase (EC 5.4.2.2, 5.4.2.7), encoded by Maqu_3561.
- D-xylulose 5-phosphate(2-) <-> D-ribulose 5-phosphate(2-) in the intracellular. D-Ribulose-5-phosphate 3-epimerase (EC 5.1.3.1), encoded by Maqu_3515 or MetaCyc_GHYZ_3577_MONOMER.
- D-xylulose 5-phosphate(2-) + D-erythrose 4-phosphate(2-) <-> D-glyceraldehyde 3-phosphate + beta-D-fructofuranose 6-phosphate(2-) in the intracellular. D-Fructose 6-phosphate:D-glyceraldehyde-3-phosphate glycolaldehyde transferase (EC 2.2.1.1), encoded by Maqu_3040 or MetaCyc_GHYZ_3099_MONOMER.
- D-erythrose 4-phosphate(2-) + beta-D-fructofuranose 6-phosphate(2-) <-> sedoheptulose 7-phosphate(2-) + D-glyceraldehyde 3-phosphate in the intracellular. sedoheptulose-7-phosphate:D-glyceraldehyde-3-phosphate glyceronetransferase (EC 2.2.1.2), encoded by Maqu_1919 or MetaCyc_GHYZ_1961_MONOMER.
- H2O + acetyl phosphate(2-) + D-glyceraldehyde 3-phosphate <-> D-xylulose 5-phosphate(2-) + phosphate in the intracellular. D-Xylulose 5-phosphate D-glyceraldehyde-3-phosphate-lyase (adding phosphate; acetyl-phosphate-forming) (EC 4.1.2.22, 4.1.2.9), encoded by MetaCyc_GHYZ_3669_MONOMER.
- H(+) + D-fructofuranose 1,6-bisphosphate(4-) + ADP <-> ATP + beta-D-fructofuranose 6-phosphate(2-) in the intracellular. ATP:D-fructose-6-phosphate 1-phosphotransferase (EC 2.7.1.11), encoded by Maqu_2402 or MetaCyc_GHYZ_2453_MONOMER.
- beta-D-fructofuranose 6-phosphate(2-) <-> alpha-D-glucose 6-phosphate(2-) in the intracellular. alpha-D-Glucose 6-phosphate ketol-isomerase (EC 5.3.1.9), encoded by Maqu_0665 or MetaCyc_GHYZ_669_MONOMER.
- H2O + D-fructofuranose 1,6-bisphosphate(4-) <-> beta-D-fructofuranose 6-phosphate(2-) + phosphate in the intracellular. D-Fructose-1,6-bisphosphate 1-phosphohydrolase (EC 3.1.3.11), encoded by Maqu_2402.
- H(+) + AMP + D-fructofuranose 1,6-bisphosphate(4-) <-> ADP + beta-D-fructofuranose 6-phosphate(2-) in the intracellular. ADP:D-fructose-6-phosphate 1-phosphotransferase (EC 2.7.1.146), encoded by Maqu_2402.
- 5-phosphoribosyl diphosphate + ADP <-> ATP + alpha-D-ribose 1,5-bisphosphate in the intracellular. ATP:ribose-1,5-bisphosphate phosphotransferase (EC 2.7.4.23), encoded by Maqu_0224 or Maqu_2296 or Maqu_4044 or Maqu_4142.

Genes: Maqu_1058, Maqu_3037, MetaCyc_GHYZ_1082_MONOMER, MetaCyc_GHYZ_3096_MONOMER, Maqu_2402, MetaCyc_GHYZ_2453_MONOMER, Maqu_0665, MetaCyc_GHYZ_669_MONOMER, Maqu_1615, Maqu_0224, Maqu_2296, Maqu_4044, Maqu_4142, Maqu_1832, MetaCyc_GHYZ_1868_MONOMER, Maqu_2365, MetaCyc_GHYZ_2414_MONOMER, Maqu_3040, MetaCyc_GHYZ_3099_MONOMER, Maqu_3437, MetaCyc_GHYZ_3499_MONOMER, Maqu_3515, MetaCyc_GHYZ_3577_MONOMER, Maqu_1833, MetaCyc_GHYZ_1869_MONOMER, Maqu_1834, MetaCyc_GHYZ_1870_MONOMER, Maqu_1830, MetaCyc_GHYZ_1866_MONOMER, Maqu_1919, MetaCyc_GHYZ_1961_MONOMER, Maqu_3561, MetaCyc_GHYZ_3669_MONOMER